Peptidoglycan biosynthesis in Belliella baltica DSM 15883
Subsystem of KBase model GCF_000265405.1, a genome-scale metabolic model of Belliella baltica DSM 15883. It holds 5 reactions and 3 genes.
The model file names no subsystems; reactions are grouped by the subsystem or pathway that their identifiers have in BiGG, VMH, KEGG or MetaCyc, so a group may be only a fragment of its pathway.

reaction | equation | compartment | EC | gene rule | PMID
rxn03901_c0: Undecaprenyl-diphosphate phosphohydrolase | H2O + Bactoprenyl diphosphate → Phosphate + 2 H+ + Undecaprenylphosphate | cytosol | 3.6.1.27 | BELBA_RS17465 | -
rxn03903_c0: UDPMurAc(oyl-L-Ala-D-gamma-Glu-L-Lys-D-Ala-D-Ala):undecaprenyl-phosphate phospho-N-acetylmuramoyl-pentapeptide-transferase | Undecaprenylphosphate + UDPMurAc(oyl-L-Ala-D-gamma-Glu-L-Lys-D-Ala-D-Ala) ⇌ UMP + MurAc(oyl-L-Ala-D-gamma-Glu-L-Lys-D-Ala-D-Ala)-diphospho- undecaprenol | cytosol | 2.7.8.13 | BELBA_RS08090 | -
rxn03904_c0: UDP-N-acetylmuramoyl-L-alanyl-gamma-D-glutamyl-meso-2,6-diaminopimeloyl-D-alanyl-D-alanine:undecaprenyl-phosphate phospho-N-acetylmuramoyl-pentapeptide-transferase | Undecaprenylphosphate + UDP-N-acetylmuramoyl-L-alanyl-D-glutamyl-6-carboxy-L-lysyl-D-alanyl- D-alanine ⇌ UMP + Undecaprenyl-diphospho-N-acetylmuramoyl-L-alanyl-D-glutamyl-meso-2-6-diaminopimeloyl-D-alanyl-D-alanine | cytosol | 2.7.8.13 | BELBA_RS08090 | -
rxn03408_c0: UDP-N-acetyl-D-glucosamine:undecaprenyl-diphospho-N-acetylmuramoyl-L-alanyl-gamma-D-glutamyl-meso-2,6-diaminopimeloyl-D-alanyl-D-alanine 4-beta-N-acetylglucosaminlytransferase | UDP-N-acetylglucosamine + Undecaprenyl-diphospho-N-acetylmuramoyl-L-alanyl-D-glutamyl-meso-2-6-diaminopimeloyl-D-alanyl-D-alanine ⇌ UDP + Undecaprenyl-diphospho-N-acetylmuramoyl--N-acetylglucosamine-L-ala-D-glu-meso-2-6-diaminopimeloyl-D-ala-D-ala | cytosol | 2.4.1.227 | BELBA_RS08105 | -
rxn03933_c0: UDP-N-acetyl-D-glucosamine:N-acetyl-alpha-D-muramyl(oyl-L-Ala-gamma-D-Glu-L-Lys-D-Ala-D-Ala)-diphosphoundecaprenol 4-beta-N-acetylglucosaminlytransferase | UDP-N-acetylglucosamine + MurAc(oyl-L-Ala-D-gamma-Glu-L-Lys-D-Ala-D-Ala)-diphospho- undecaprenol ⇌ UDP + Undecaprenyl-diphospho-N-acetylmuramoyl-(N-acetylglucosamine)-L-alanyl-gamma-D-glutamyl-L-lysyl-D-alanyl-D-alanine | cytosol | 2.4.1.227 | BELBA_RS08105 | -